Glycerolipid metabolism in Saccharomyces cerevisiae S288C
Subsystem of The Consensus Genome-Scale Metabolic Model of Yeast (hongzhonglu/digital_cell_course), a genome-scale metabolic model of Saccharomyces cerevisiae S288C. It holds 126 reactions and 16 genes.

1. glycerol-3-phosphatase, EC 3.1.3.21
   glycerol 3-phosphate + H2O -> glycerol + phosphate  (cytoplasm)
   Genes: GPP2 or GPP1

2. glycerol-3-phosphate acyltransferase (16:0), ER membrane, EC 2.3.1.15, 2.3.1.42
   2 H+ + palmitoyl-CoA + glycerol 3-phosphate -> CoA + 1-acyl-sn-glycerol 3-phosphate (16:0)  (endoplasmic reticulum membrane)
   Genes: SCT1 or GPT2
   Evidence: PMID 22345606
   Note: model.S(1281,1000) curated (PR #222)

3. 1-acyl-sn-glycerol-3-phosphate acyltransferase (1-16:0, 2-16:1), ER membrane, EC 2.3.1.23, 2.3.1.51
   palmitoleoyl-CoA(4-) + 1-acyl-sn-glycerol 3-phosphate (16:0) -> CoA + phosphatidate (1-16:0, 2-16:1)  (endoplasmic reticulum membrane)
   Genes: ALE1
   Evidence: PMID 22345606

4. PA phosphatase (1-16:0, 2-16:1), ER membrane, EC 3.1.3.4
   H2O + phosphatidate (1-16:0, 2-16:1) -> 2 H+ + phosphate + diglyceride (1-16:0, 2-16:1)  (endoplasmic reticulum membrane)
   Genes: PAH1
   Evidence: PMID 22345606
   Note: model.S(1281,1036) curated (PR #222)

5. diacylglycerol acyltransferase (1-16:0, 2-16:1, 3-16:0), ER membrane, EC 2.3.1.20, 2.3.1.22, 2.3.1.26
   palmitoyl-CoA + diglyceride (1-16:0, 2-16:1) -> CoA + triglyceride (1-16:0, 2-16:1, 3-16:0)  (endoplasmic reticulum membrane)
   Genes: ARE1 or ARE2 or DGA1
   Evidence: PMID 22345606

6. diacylglycerol acyltransferase (1-16:0, 2-16:1, 3-16:1), ER membrane, EC 2.3.1.20, 2.3.1.22, 2.3.1.26
   palmitoleoyl-CoA(4-) + diglyceride (1-16:0, 2-16:1) -> CoA + triglyceride (1-16:0, 2-16:1, 3-16:1)  (endoplasmic reticulum membrane)
   Genes: ARE1 or ARE2 or DGA1
   Evidence: PMID 22345606

7. diacylglycerol acyltransferase (1-16:0, 2-16:1, 3-18:0), ER membrane, EC 2.3.1.20, 2.3.1.22, 2.3.1.26
   stearoyl-CoA + diglyceride (1-16:0, 2-16:1) -> CoA + triglyceride (1-16:0, 2-16:1, 3-18:0)  (endoplasmic reticulum membrane)
   Genes: ARE1 or ARE2 or DGA1
   Evidence: PMID 22345606

8. diacylglycerol acyltransferase (1-16:0, 2-16:1, 3-18:1), ER membrane, EC 2.3.1.20, 2.3.1.22, 2.3.1.26
   oleoyl-CoA + diglyceride (1-16:0, 2-16:1) -> CoA + triglyceride (1-16:0, 2-16:1, 3-18:1)  (endoplasmic reticulum membrane)
   Genes: ARE1 or ARE2 or DGA1
   Evidence: PMID 22345606

9. 1-acyl-sn-glycerol-3-phosphate acyltransferase (1-16:0, 2-18:1), ER membrane, EC 2.3.1.23, 2.3.1.51
   oleoyl-CoA + 1-acyl-sn-glycerol 3-phosphate (16:0) -> CoA + phosphatidate (1-16:0, 2-18:1)  (endoplasmic reticulum membrane)
   Genes: SLC1 or ALE1
   Evidence: PMID 22345606

10. PA phosphatase (1-16:0, 2-18:1), ER membrane, EC 3.1.3.4
   H2O + phosphatidate (1-16:0, 2-18:1) -> 2 H+ + phosphate + diglyceride (1-16:0, 2-18:1)  (endoplasmic reticulum membrane)
   Genes: PAH1
   Evidence: PMID 22345606
   Note: model.S(1281,1037) curated (PR #222)

11. diacylglycerol acyltransferase (1-16:0, 2-18:1, 3-16:0), ER membrane, EC 2.3.1.20, 2.3.1.22, 2.3.1.26
   palmitoyl-CoA + diglyceride (1-16:0, 2-18:1) -> CoA + triglyceride (1-16:0, 2-18:1, 3-16:0)  (endoplasmic reticulum membrane)
   Genes: ARE1 or ARE2 or DGA1
   Evidence: PMID 22345606

12. diacylglycerol acyltransferase (1-16:0, 2-18:1, 3-16:1), ER membrane, EC 2.3.1.20, 2.3.1.22, 2.3.1.26
   palmitoleoyl-CoA(4-) + diglyceride (1-16:0, 2-18:1) -> CoA + triglyceride (1-16:0, 2-18:1, 3-16:1)  (endoplasmic reticulum membrane)
   Genes: ARE1 or ARE2 or DGA1
   Evidence: PMID 22345606

13. PC (1-18:0, 2-16:1) diacylglycerol (1-16:0, 2-18:1) acyltransferase, ER membrane, EC 2.3.1.158
   diglyceride (1-16:0, 2-18:1) + phosphatidylcholine (1-18:0, 2-16:1) <-> triglyceride (1-16:0, 2-18:1, 3-16:1) + 1-acylglycerophosphocholine (18:0)  (endoplasmic reticulum membrane)
   Genes: LRO1
   Evidence: PMID 22345606

14. diacylglycerol acyltransferase (1-16:0, 2-18:1, 3-18:0), ER membrane, EC 2.3.1.20, 2.3.1.22, 2.3.1.26
   stearoyl-CoA + diglyceride (1-16:0, 2-18:1) -> CoA + triglyceride (1-16:0, 2-18:1, 3-18:0)  (endoplasmic reticulum membrane)
   Genes: ARE1 or ARE2 or DGA1
   Evidence: PMID 22345606

15. diacylglycerol acyltransferase (1-16:0, 2-18:1, 3-18:1), ER membrane, EC 2.3.1.20, 2.3.1.22, 2.3.1.26
   oleoyl-CoA + diglyceride (1-16:0, 2-18:1) -> CoA + triglyceride (1-16:0, 2-18:1, 3-18:1)  (endoplasmic reticulum membrane)
   Genes: ARE1 or ARE2 or DGA1
   Evidence: PMID 22345606

16. glycerol-3-phosphate acyltransferase (16:1), ER membrane, EC 2.3.1.15, 2.3.1.42
   2 H+ + palmitoleoyl-CoA(4-) + glycerol 3-phosphate -> CoA + 1-acyl-sn-glycerol 3-phosphate (16:1)  (endoplasmic reticulum membrane)
   Genes: SCT1 or GPT2
   Evidence: PMID 22345606
   Note: model.S(1281,1001) curated (PR #222)

17. 1-acyl-sn-glycerol-3-phosphate acyltransferase (1-16:1, 2-16:1), ER membrane, EC 2.3.1.23, 2.3.1.51
   palmitoleoyl-CoA(4-) + 1-acyl-sn-glycerol 3-phosphate (16:1) -> CoA + phosphatidate (1-16:1, 2-16:1)  (endoplasmic reticulum membrane)
   Genes: ALE1
   Evidence: PMID 22345606

18. PA phosphatase (1-16:1, 2-16:1), ER membrane, EC 3.1.3.4
   H2O + phosphatidate (1-16:1, 2-16:1) -> 2 H+ + phosphate + diglyceride (1-16:1, 2-16:1)  (endoplasmic reticulum membrane)
   Genes: PAH1
   Evidence: PMID 22345606
   Note: model.S(1281,1038) curated (PR #222)

19. diacylglycerol acyltransferase (1-16:1, 2-16:1, 3-16:0), ER membrane, EC 2.3.1.20, 2.3.1.22, 2.3.1.26
   palmitoyl-CoA + diglyceride (1-16:1, 2-16:1) -> CoA + triglyceride (1-16:1, 2-16:1, 3-16:0)  (endoplasmic reticulum membrane)
   Genes: ARE1 or ARE2 or DGA1
   Evidence: PMID 22345606

20. diacylglycerol acyltransferase (1-16:1, 2-16:1, 3-16:1), ER membrane, EC 2.3.1.20, 2.3.1.22, 2.3.1.26
   palmitoleoyl-CoA(4-) + diglyceride (1-16:1, 2-16:1) -> CoA + triglyceride (1-16:1, 2-16:1, 3-16:1)  (endoplasmic reticulum membrane)
   Genes: ARE1 or ARE2 or DGA1
   Evidence: PMID 22345606

21. PE (1-18:0, 2-16:1) diacylglycerol (1-16:1, 2-16:1) acyltransferase, ER membrane, EC 2.3.1.158
   diglyceride (1-16:1, 2-16:1) + phosphatidylethanolamine (1-18:0, 2-16:1) <-> triglyceride (1-16:1, 2-16:1, 3-16:1) + 1-acylglycerophosphoethanolamine (18:0)  (endoplasmic reticulum membrane)
   Genes: LRO1
   Evidence: PMID 22345606

22. PE (1-18:0, 2-16:1) diacylglycerol (1-18:0, 2-16:1) acyltransferase, ER membrane, EC 2.3.1.158
   diglyceride (1-18:0, 2-16:1) + phosphatidylethanolamine (1-18:0, 2-16:1) <-> triglyceride (1-18:0, 2-16:1, 3-16:1) + 1-acylglycerophosphoethanolamine (18:0)  (endoplasmic reticulum membrane)
   Genes: LRO1
   Evidence: PMID 22345606

23. diacylglycerol acyltransferase (1-16:1, 2-16:1, 3-18:0), ER membrane, EC 2.3.1.20, 2.3.1.22, 2.3.1.26
   stearoyl-CoA + diglyceride (1-16:1, 2-16:1) -> CoA + triglyceride (1-16:1, 2-16:1, 3-18:0)  (endoplasmic reticulum membrane)
   Genes: ARE1 or ARE2 or DGA1
   Evidence: PMID 22345606

24. diacylglycerol acyltransferase (1-16:1, 2-16:1, 3-18:1), ER membrane, EC 2.3.1.20, 2.3.1.22, 2.3.1.26
   oleoyl-CoA + diglyceride (1-16:1, 2-16:1) -> CoA + triglyceride (1-16:1, 2-16:1, 3-18:1)  (endoplasmic reticulum membrane)
   Genes: ARE1 or ARE2 or DGA1
   Evidence: PMID 22345606

25. PC (1-16:0, 2-18:1) diacylglycerol (1-16:1, 2-16:1) acyltransferase, ER membrane, EC 2.3.1.158
   diglyceride (1-16:1, 2-16:1) + phosphatidylcholine (1-16:0, 2-18:1) <-> triglyceride (1-16:1, 2-16:1, 3-18:1) + 1-acylglycerophosphocholine (16:0)  (endoplasmic reticulum membrane)
   Genes: LRO1
   Evidence: PMID 22345606

26. PC (1-16:0, 2-16:1) diacylglycerol (1-16:1, 2-18:1) acyltransferase, ER membrane, EC 2.3.1.158
   diglyceride (1-16:1, 2-18:1) + phosphatidylcholine (1-16:0, 2-16:1) <-> triglyceride (1-16:1, 2-18:1, 3-16:1) + 1-acylglycerophosphocholine (16:0)  (endoplasmic reticulum membrane)
   Genes: LRO1
   Evidence: PMID 22345606

27. PC (1-16:0, 2-18:1) diacylglycerol (1-18:0, 2-18:1) acyltransferase, ER membrane, EC 2.3.1.158
   diglyceride (1-18:0, 2-18:1) + phosphatidylcholine (1-16:0, 2-18:1) <-> triglyceride (1-18:0, 2-18:1, 3-18:1) + 1-acylglycerophosphocholine (16:0)  (endoplasmic reticulum membrane)
   Genes: LRO1
   Evidence: PMID 22345606

28. 1-acyl-sn-glycerol-3-phosphate acyltransferase (1-16:1, 2-18:1), ER membrane, EC 2.3.1.23, 2.3.1.51
   oleoyl-CoA + 1-acyl-sn-glycerol 3-phosphate (16:1) -> CoA + phosphatidate (1-16:1, 2-18:1)  (endoplasmic reticulum membrane)
   Genes: SLC1 or ALE1
   Evidence: PMID 22345606

29. PA phosphatase (1-16:1, 2-18:1), ER membrane, EC 3.1.3.4
   H2O + phosphatidate (1-16:1, 2-18:1) -> 2 H+ + phosphate + diglyceride (1-16:1, 2-18:1)  (endoplasmic reticulum membrane)
   Genes: PAH1
   Evidence: PMID 22345606
   Note: model.S(1281,1039) curated (PR #222)

30. diacylglycerol acyltransferase (1-16:1, 2-18:1, 3-16:0), ER membrane, EC 2.3.1.20, 2.3.1.22, 2.3.1.26
   palmitoyl-CoA + diglyceride (1-16:1, 2-18:1) -> CoA + triglyceride (1-16:1, 2-18:1, 3-16:0)  (endoplasmic reticulum membrane)
   Genes: ARE1 or ARE2 or DGA1
   Evidence: PMID 22345606

31. diacylglycerol acyltransferase (1-16:1, 2-18:1, 3-16:1), ER membrane, EC 2.3.1.20, 2.3.1.22, 2.3.1.26
   palmitoleoyl-CoA(4-) + diglyceride (1-16:1, 2-18:1) -> CoA + triglyceride (1-16:1, 2-18:1, 3-16:1)  (endoplasmic reticulum membrane)
   Genes: ARE1 or ARE2 or DGA1
   Evidence: PMID 22345606

32. diacylglycerol acyltransferase (1-16:1, 2-18:1, 3-18:0), ER membrane, EC 2.3.1.20, 2.3.1.22, 2.3.1.26
   stearoyl-CoA + diglyceride (1-16:1, 2-18:1) -> CoA + triglyceride (1-16:1, 2-18:1, 3-18:0)  (endoplasmic reticulum membrane)
   Genes: ARE1 or ARE2 or DGA1
   Evidence: PMID 22345606

33. diacylglycerol acyltransferase (1-16:1, 2-18:1, 3-18:1), ER membrane, EC 2.3.1.20, 2.3.1.22, 2.3.1.26
   oleoyl-CoA + diglyceride (1-16:1, 2-18:1) -> CoA + triglyceride (1-16:1, 2-18:1, 3-18:1)  (endoplasmic reticulum membrane)
   Genes: ARE1 or ARE2 or DGA1
   Evidence: PMID 22345606

34. dihydroxyacetone phosphate acyltransferase (16:0), ER membrane, EC 2.3.1.15, 2.3.1.42
   2 H+ + palmitoyl-CoA + dihydroxyacetone phosphate -> CoA + acylglycerone phosphate (16:0)  (endoplasmic reticulum membrane)
   Genes: SCT1 or GPT2
   Evidence: PMID 22345606
   Note: model.S(1281,1004) curated (PR #222)

35. dihydroxyacetone phosphate acyltransferase (16:1), ER membrane, EC 2.3.1.15, 2.3.1.42
   2 H+ + palmitoleoyl-CoA(4-) + dihydroxyacetone phosphate -> CoA + acylglycerone phosphate (16:1)  (endoplasmic reticulum membrane)
   Genes: SCT1 or GPT2
   Evidence: PMID 22345606
   Note: model.S(1281,1005) curated (PR #222)

36. glycerol-3-phosphate acyltransferase (18:0), lipid particle, EC 2.3.1.15, 2.3.1.42
   glycerol 3-phosphate [lipid particle] + 2 H+ [endoplasmic reticulum membrane] + stearoyl-CoA [lipid particle] -> CoA [lipid particle] + 1-acyl-sn-glycerol 3-phosphate (18:0) [lipid particle]
   Genes: GPT2
   Evidence: PMID 22345606
   Note: model.S(1281,1010) curated (PR #222)

37. 1-acyl-sn-glycerol-3-phosphate acyltransferase (1-18:0, 2-18:1), lipid particle, EC 2.3.1.51, 3.1.1.3
   oleoyl-CoA + 1-acyl-sn-glycerol 3-phosphate (18:0) -> CoA + phosphatidate (1-18:0, 2-18:1)  (lipid particle)
   Genes: SLC1 or TGL4 or TGL5
   Evidence: PMID 22345606

38. 1-acyl-sn-glycerol-3-phosphate acyltransferase (1-18:0, 2-16:1), ER membrane, EC 2.3.1.23, 2.3.1.51
   palmitoleoyl-CoA(4-) + 1-acyl-sn-glycerol 3-phosphate (18:0) -> CoA + phosphatidate (1-18:0, 2-16:1)  (endoplasmic reticulum membrane)
   Genes: ALE1
   Evidence: PMID 22345606

39. PA phosphatase (1-18:0, 2-16:1), ER membrane, EC 3.1.3.4
   H2O + phosphatidate (1-18:0, 2-16:1) -> 2 H+ + phosphate + diglyceride (1-18:0, 2-16:1)  (endoplasmic reticulum membrane)
   Genes: PAH1
   Evidence: PMID 22345606
   Note: model.S(1281,1040) curated (PR #222)

40. diacylglycerol acyltransferase (1-18:0, 2-16:1, 3-16:0), ER membrane, EC 2.3.1.20, 2.3.1.22, 2.3.1.26
   palmitoyl-CoA + diglyceride (1-18:0, 2-16:1) -> CoA + triglyceride (1-18:0, 2-16:1, 3-16:0)  (endoplasmic reticulum membrane)
   Genes: ARE1 or ARE2 or DGA1
   Evidence: PMID 22345606

41. diacylglycerol acyltransferase (1-18:0, 2-16:1, 3-16:1), ER membrane, EC 2.3.1.20, 2.3.1.22, 2.3.1.26
   palmitoleoyl-CoA(4-) + diglyceride (1-18:0, 2-16:1) -> CoA + triglyceride (1-18:0, 2-16:1, 3-16:1)  (endoplasmic reticulum membrane)
   Genes: ARE1 or ARE2 or DGA1
   Evidence: PMID 22345606

42. diacylglycerol acyltransferase (1-18:0, 2-16:1, 3-18:0), ER membrane, EC 2.3.1.20, 2.3.1.22, 2.3.1.26
   stearoyl-CoA + diglyceride (1-18:0, 2-16:1) -> CoA + triglyceride (1-18:0, 2-16:1, 3-18:0)  (endoplasmic reticulum membrane)
   Genes: ARE1 or ARE2 or DGA1
   Evidence: PMID 22345606

43. diacylglycerol acyltransferase (1-18:0, 2-16:1, 3-18:1), ER membrane, EC 2.3.1.20, 2.3.1.22, 2.3.1.26
   oleoyl-CoA + diglyceride (1-18:0, 2-16:1) -> CoA + triglyceride (1-18:0, 2-16:1, 3-18:1)  (endoplasmic reticulum membrane)
   Genes: ARE1 or ARE2 or DGA1
   Evidence: PMID 22345606

44. 1-acyl-sn-glycerol-3-phosphate acyltransferase (1-18:0, 2-18:1), ER membrane, EC 2.3.1.23, 2.3.1.51
   oleoyl-CoA + 1-acyl-sn-glycerol 3-phosphate (18:0) -> CoA + phosphatidate (1-18:0, 2-18:1)  (endoplasmic reticulum membrane)
   Genes: SLC1 or ALE1
   Evidence: PMID 22345606

45. PA phosphatase (1-18:0, 2-18:1), ER membrane, EC 3.1.3.4
   H2O + phosphatidate (1-18:0, 2-18:1) -> 2 H+ + phosphate + diglyceride (1-18:0, 2-18:1)  (endoplasmic reticulum membrane)
   Genes: PAH1
   Evidence: PMID 22345606
   Note: model.S(1281,1041) curated (PR #222)

46. diacylglycerol acyltransferase (1-18:0, 2-18:1, 3-16:0), ER membrane, EC 2.3.1.20, 2.3.1.22, 2.3.1.26
   palmitoyl-CoA + diglyceride (1-18:0, 2-18:1) -> CoA + triglyceride (1-18:0, 2-18:1, 3-16:0)  (endoplasmic reticulum membrane)
   Genes: ARE1 or ARE2 or DGA1
   Evidence: PMID 22345606

47. diacylglycerol acyltransferase (1-18:0, 2-18:1, 3-16:1), ER membrane, EC 2.3.1.20, 2.3.1.22, 2.3.1.26
   palmitoleoyl-CoA(4-) + diglyceride (1-18:0, 2-18:1) -> CoA + triglyceride (1-18:0, 2-18:1, 3-16:1)  (endoplasmic reticulum membrane)
   Genes: ARE1 or ARE2 or DGA1
   Evidence: PMID 22345606

48. diacylglycerol acyltransferase (1-18:0, 2-18:1, 3-18:0), ER membrane, EC 2.3.1.20, 2.3.1.22, 2.3.1.26
   stearoyl-CoA + diglyceride (1-18:0, 2-18:1) -> CoA + triglyceride (1-18:0, 2-18:1, 3-18:0)  (endoplasmic reticulum membrane)
   Genes: ARE1 or ARE2 or DGA1
   Evidence: PMID 22345606

49. diacylglycerol acyltransferase (1-18:0, 2-18:1, 3-18:1), ER membrane, EC 2.3.1.20, 2.3.1.22, 2.3.1.26
   oleoyl-CoA + diglyceride (1-18:0, 2-18:1) -> CoA + triglyceride (1-18:0, 2-18:1, 3-18:1)  (endoplasmic reticulum membrane)
   Genes: ARE1 or ARE2 or DGA1
   Evidence: PMID 22345606

50. 1-acyl-sn-glycerol-3-phosphate acyltransferase (1-18:1, 2-16:1), ER membrane, EC 2.3.1.23, 2.3.1.51
   palmitoleoyl-CoA(4-) + 1-acyl-sn-glycerol 3-phosphate (18:1) -> CoA + phosphatidate (1-18:1, 2-16:1)  (endoplasmic reticulum membrane)
   Genes: ALE1
   Evidence: PMID 22345606

51. PA phosphatase (1-18:1, 2-16:1), ER membrane, EC 3.1.3.4
   H2O + phosphatidate (1-18:1, 2-16:1) -> 2 H+ + phosphate + diglyceride (1-18:1, 2-16:1)  (endoplasmic reticulum membrane)
   Genes: PAH1
   Evidence: PMID 22345606
   Note: model.S(1281,1042) curated (PR #222)

52. diacylglycerol acyltransferase (1-18:1, 2-16:1, 3-16:0), ER membrane, EC 2.3.1.20, 2.3.1.22, 2.3.1.26
   palmitoyl-CoA + diglyceride (1-18:1, 2-16:1) -> CoA + triglyceride (1-18:1, 2-16:1, 3-16:0)  (endoplasmic reticulum membrane)
   Genes: ARE1 or ARE2 or DGA1
   Evidence: PMID 22345606

53. diacylglycerol acyltransferase (1-18:1, 2-16:1, 3-16:1), ER membrane, EC 2.3.1.20, 2.3.1.22, 2.3.1.26
   palmitoleoyl-CoA(4-) + diglyceride (1-18:1, 2-16:1) -> CoA + triglyceride (1-18:1, 2-16:1, 3-16:1)  (endoplasmic reticulum membrane)
   Genes: ARE1 or ARE2 or DGA1
   Evidence: PMID 22345606

54. diacylglycerol acyltransferase (1-18:1, 2-16:1, 3-18:0), ER membrane, EC 2.3.1.20, 2.3.1.22, 2.3.1.26
   stearoyl-CoA + diglyceride (1-18:1, 2-16:1) -> CoA + triglyceride (1-18:1, 2-16:1, 3-18:0)  (endoplasmic reticulum membrane)
   Genes: ARE1 or ARE2 or DGA1
   Evidence: PMID 22345606

55. diacylglycerol acyltransferase (1-18:1, 2-16:1, 3-18:1), ER membrane, EC 2.3.1.20, 2.3.1.22, 2.3.1.26
   oleoyl-CoA + diglyceride (1-18:1, 2-16:1) -> CoA + triglyceride (1-18:1, 2-16:1, 3-18:1)  (endoplasmic reticulum membrane)
   Genes: ARE1 or ARE2 or DGA1
   Evidence: PMID 22345606

56. 1-acyl-sn-glycerol-3-phosphate acyltransferase (1-18:1, 2-18:1), ER membrane, EC 2.3.1.23, 2.3.1.51
   oleoyl-CoA + 1-acyl-sn-glycerol 3-phosphate (18:1) -> CoA + phosphatidate (1-18:1, 2-18:1)  (endoplasmic reticulum membrane)
   Genes: SLC1 or ALE1
   Evidence: PMID 22345606

57. PA phosphatase (1-18:1, 2-18:1), ER membrane, EC 3.1.3.4
   H2O + phosphatidate (1-18:1, 2-18:1) -> 2 H+ + phosphate + diglyceride (1-18:1, 2-18:1)  (endoplasmic reticulum membrane)
   Genes: PAH1
   Evidence: PMID 22345606
   Note: model.S(1281,1043) curated (PR #222)

58. diacylglycerol acyltransferase (1-18:1, 2-18:1, 3-16:0), ER membrane, EC 2.3.1.20, 2.3.1.22, 2.3.1.26
   palmitoyl-CoA + diglyceride (1-18:1, 2-18:1) -> CoA + triglyceride (1-18:1, 2-18:1, 3-16:0)  (endoplasmic reticulum membrane)
   Genes: ARE1 or ARE2 or DGA1
   Evidence: PMID 22345606

59. diacylglycerol acyltransferase (1-18:1, 2-18:1, 3-16:1), ER membrane, EC 2.3.1.20, 2.3.1.22, 2.3.1.26
   palmitoleoyl-CoA(4-) + diglyceride (1-18:1, 2-18:1) -> CoA + triglyceride (1-18:1, 2-18:1, 3-16:1)  (endoplasmic reticulum membrane)
   Genes: ARE1 or ARE2 or DGA1
   Evidence: PMID 22345606

60. diacylglycerol acyltransferase (1-18:1, 2-18:1, 3-18:0), ER membrane, EC 2.3.1.20, 2.3.1.22, 2.3.1.26
   stearoyl-CoA + diglyceride (1-18:1, 2-18:1) -> CoA + triglyceride (1-18:1, 2-18:1, 3-18:0)  (endoplasmic reticulum membrane)
   Genes: ARE1 or ARE2 or DGA1
   Evidence: PMID 22345606

61. diacylglycerol acyltransferase (1-18:1, 2-18:1, 3-18:1), ER membrane, EC 2.3.1.20, 2.3.1.22, 2.3.1.26
   oleoyl-CoA + diglyceride (1-18:1, 2-18:1) -> CoA + triglyceride (1-18:1, 2-18:1, 3-18:1)  (endoplasmic reticulum membrane)
   Genes: ARE1 or ARE2 or DGA1
   Evidence: PMID 22345606

62. 1-acyl-sn-glycerol-3-phosphate acyltransferase (1-16:0, 2-18:1), lipid particle, EC 2.3.1.51, 3.1.1.3
   oleoyl-CoA + 1-acyl-sn-glycerol 3-phosphate (16:0) -> CoA + phosphatidate (1-16:0, 2-18:1)  (lipid particle)
   Genes: SLC1 or TGL4 or TGL5
   Evidence: PMID 22345606

63. 1-acyl-sn-glycerol-3-phosphate acyltransferase (1-16:1, 2-18:1), lipid particle, EC 2.3.1.51, 3.1.1.3
   oleoyl-CoA + 1-acyl-sn-glycerol 3-phosphate (16:1) -> CoA + phosphatidate (1-16:1, 2-18:1)  (lipid particle)
   Genes: SLC1 or TGL4 or TGL5
   Evidence: PMID 22345606

64. 1-acyl-sn-glycerol-3-phosphate acyltransferase (1-18:1, 2-18:1), lipid particle, EC 2.3.1.51, 3.1.1.3
   oleoyl-CoA + 1-acyl-sn-glycerol 3-phosphate (18:1) -> CoA + phosphatidate (1-18:1, 2-18:1)  (lipid particle)
   Genes: SLC1 or TGL4 or TGL5
   Evidence: PMID 22345606

65. TAG lipase (1-16:0, 2-16:1, 3-16:0), lipid particle, EC 3.1.1.-, 3.1.1.3
   triglyceride (1-16:0, 2-16:1, 3-16:0) + H2O -> H+ + palmitate + diglyceride (1-16:0, 2-16:1)  (lipid particle)
   Genes: LDH1 or TGL4 or TGL3 or TGL5 or ATG15
   Evidence: PMID 22345606

66. DAG lipase (1-16:0, 2-16:1), lipid particle, EC 3.1.1.3
   diglyceride (1-16:0, 2-16:1) + H2O -> H+ + palmitoleate + 1-monoglyceride (16:0)  (lipid particle)
   Genes: TGL3
   Evidence: PMID 22345606

67. TAG lipase (1-16:0, 2-16:1, 3-16:1), lipid particle, EC 3.1.1.-, 3.1.1.3
   triglyceride (1-16:0, 2-16:1, 3-16:1) + H2O -> H+ + palmitoleate + diglyceride (1-16:0, 2-16:1)  (lipid particle)
   Genes: LDH1 or TGL4 or TGL3 or TGL5
   Evidence: PMID 22345606

68. TAG lipase (1-16:0, 2-16:1, 3-18:0), lipid particle, EC 3.1.1.-, 3.1.1.3
   triglyceride (1-16:0, 2-16:1, 3-18:0) + H2O -> H+ + stearate + diglyceride (1-16:0, 2-16:1)  (lipid particle)
   Genes: LDH1 or TGL4 or TGL3 or TGL5
   Evidence: PMID 22345606

69. TAG lipase (1-16:0, 2-16:1, 3-18:1), lipid particle, EC 3.1.1.-, 3.1.1.3
   triglyceride (1-16:0, 2-16:1, 3-18:1) + H2O -> H+ + oleate + diglyceride (1-16:0, 2-16:1)  (lipid particle)
   Genes: LDH1 or TGL4 or TGL3 or TGL5
   Evidence: PMID 22345606

70. TAG lipase (1-16:1, 2-16:1, 3-16:0), lipid particle, EC 3.1.1.-, 3.1.1.3
   triglyceride (1-16:1, 2-16:1, 3-16:0) + H2O -> H+ + palmitate + diglyceride (1-16:1, 2-16:1)  (lipid particle)
   Genes: LDH1 or TGL4 or TGL3 or TGL5
   Evidence: PMID 22345606

71. DAG lipase (1-16:1, 2-16:1), lipid particle, EC 3.1.1.3
   diglyceride (1-16:1, 2-16:1) + H2O -> H+ + palmitoleate + 1-monoglyceride (16:1)  (lipid particle)
   Genes: ATG15 or TGL3
   Evidence: PMID 22345606

72. TAG lipase (1-16:1, 2-16:1, 3-16:1), lipid particle, EC 3.1.1.-, 3.1.1.3
   triglyceride (1-16:1, 2-16:1, 3-16:1) + H2O -> H+ + palmitoleate + diglyceride (1-16:1, 2-16:1)  (lipid particle)
   Genes: LDH1 or TGL4 or TGL3 or TGL5
   Evidence: PMID 22345606

73. TAG lipase (1-16:1, 2-16:1, 3-18:0), lipid particle, EC 3.1.1.-, 3.1.1.3
   triglyceride (1-16:1, 2-16:1, 3-18:0) + H2O -> H+ + stearate + diglyceride (1-16:1, 2-16:1)  (lipid particle)
   Genes: LDH1 or TGL4 or TGL3 or TGL5
   Evidence: PMID 22345606

74. TAG lipase (1-16:1, 2-16:1, 3-18:1), lipid particle, EC 3.1.1.-, 3.1.1.3
   triglyceride (1-16:1, 2-16:1, 3-18:1) + H2O -> H+ + oleate + diglyceride (1-16:1, 2-16:1)  (lipid particle)
   Genes: LDH1 or TGL4 or TGL3 or TGL5
   Evidence: PMID 22345606

75. TAG lipase (1-18:0, 2-16:1, 3-16:0), lipid particle, EC 3.1.1.-, 3.1.1.3
   triglyceride (1-18:0, 2-16:1, 3-16:0) + H2O -> H+ + palmitate + diglyceride (1-18:0, 2-16:1)  (lipid particle)
   Genes: LDH1 or TGL4 or TGL3 or TGL5
   Evidence: PMID 22345606

76. DAG lipase (1-18:0, 2-16:1), lipid particle, EC 3.1.1.3
   diglyceride (1-18:0, 2-16:1) + H2O -> H+ + palmitoleate + 1-monoglyceride (18:0)  (lipid particle)
   Genes: TGL3
   Evidence: PMID 22345606

77. TAG lipase (1-18:0, 2-16:1, 3-16:1), lipid particle, EC 3.1.1.-, 3.1.1.3
   triglyceride (1-18:0, 2-16:1, 3-16:1) + H2O -> H+ + palmitoleate + diglyceride (1-18:0, 2-16:1)  (lipid particle)
   Genes: LDH1 or TGL4 or TGL3 or TGL5
   Evidence: PMID 22345606

78. TAG lipase (1-18:0, 2-16:1, 3-18:0), lipid particle, EC 3.1.1.-, 3.1.1.3
   triglyceride (1-18:0, 2-16:1, 3-18:0) + H2O -> H+ + stearate + diglyceride (1-18:0, 2-16:1)  (lipid particle)
   Genes: LDH1 or TGL4 or TGL3 or TGL5
   Evidence: PMID 22345606

79. TAG lipase (1-18:0, 2-16:1, 3-18:1), lipid particle, EC 3.1.1.-, 3.1.1.3
   triglyceride (1-18:0, 2-16:1, 3-18:1) + H2O -> H+ + oleate + diglyceride (1-18:0, 2-16:1)  (lipid particle)
   Genes: LDH1 or TGL4 or TGL3 or TGL5
   Evidence: PMID 22345606

80. TAG lipase (1-18:1, 2-16:1, 3-16:0), lipid particle, EC 3.1.1.-, 3.1.1.3
   triglyceride (1-18:1, 2-16:1, 3-16:0) + H2O -> H+ + palmitate + diglyceride (1-18:1, 2-16:1)  (lipid particle)
   Genes: LDH1 or TGL4 or TGL3 or TGL5
   Evidence: PMID 22345606

81. DAG lipase (1-18:1, 2-16:1), lipid particle, EC 3.1.1.3
   diglyceride (1-18:1, 2-16:1) + H2O -> H+ + palmitoleate + 1-monoglyceride (18:1)  (lipid particle)
   Genes: TGL3
   Evidence: PMID 22345606

82. TAG lipase (1-18:1, 2-16:1, 3-16:1), lipid particle, EC 3.1.1.-, 3.1.1.3
   triglyceride (1-18:1, 2-16:1, 3-16:1) + H2O -> H+ + palmitoleate + diglyceride (1-18:1, 2-16:1)  (lipid particle)
   Genes: LDH1 or TGL4 or TGL3 or TGL5
   Evidence: PMID 22345606

83. TAG lipase (1-18:1, 2-16:1, 3-18:0), lipid particle, EC 3.1.1.-, 3.1.1.3
   triglyceride (1-18:1, 2-16:1, 3-18:0) + H2O -> H+ + stearate + diglyceride (1-18:1, 2-16:1)  (lipid particle)
   Genes: LDH1 or TGL4 or TGL3 or TGL5
   Evidence: PMID 22345606

84. TAG lipase (1-18:1, 2-16:1, 3-18:1), lipid particle, EC 3.1.1.-, 3.1.1.3
   triglyceride (1-18:1, 2-16:1, 3-18:1) + H2O -> H+ + oleate + diglyceride (1-18:1, 2-16:1)  (lipid particle)
   Genes: LDH1 or TGL4 or TGL3 or TGL5
   Evidence: PMID 22345606

85. TAG lipase (1-16:0, 2-18:1, 3-16:0), lipid particle, EC 3.1.1.-, 3.1.1.3
   triglyceride (1-16:0, 2-18:1, 3-16:0) + H2O -> H+ + palmitate + diglyceride (1-16:0, 2-18:1)  (lipid particle)
   Genes: LDH1 or TGL4 or TGL3 or TGL5
   Evidence: PMID 22345606

86. DAG lipase (1-16:0, 2-18:1), lipid particle, EC 3.1.1.3
   diglyceride (1-16:0, 2-18:1) + H2O -> H+ + oleate + 1-monoglyceride (16:0)  (lipid particle)
   Genes: TGL3
   Evidence: PMID 22345606

87. TAG lipase (1-16:0, 2-18:1, 3-16:1), lipid particle, EC 3.1.1.-, 3.1.1.3
   triglyceride (1-16:0, 2-18:1, 3-16:1) + H2O -> H+ + palmitoleate + diglyceride (1-16:0, 2-18:1)  (lipid particle)
   Genes: LDH1 or TGL4 or TGL3 or TGL5
   Evidence: PMID 22345606

88. TAG lipase (1-16:0, 2-18:1, 3-18:0), lipid particle, EC 3.1.1.-, 3.1.1.3
   triglyceride (1-16:0, 2-18:1, 3-18:0) + H2O -> H+ + stearate + diglyceride (1-16:0, 2-18:1)  (lipid particle)
   Genes: LDH1 or TGL4 or TGL3 or TGL5
   Evidence: PMID 22345606

89. TAG lipase (1-16:0, 2-18:1, 3-18:1), lipid particle, EC 3.1.1.-, 3.1.1.3
   triglyceride (1-16:0, 2-18:1, 3-18:1) + H2O -> H+ + oleate + diglyceride (1-16:0, 2-18:1)  (lipid particle)
   Genes: LDH1 or TGL4 or TGL3 or TGL5
   Evidence: PMID 22345606

90. TAG lipase (1-16:1, 2-18:1, 3-16:0), lipid particle, EC 3.1.1.-, 3.1.1.3
   triglyceride (1-16:1, 2-18:1, 3-16:0) + H2O -> H+ + palmitate + diglyceride (1-16:1, 2-18:1)  (lipid particle)
   Genes: LDH1 or TGL4 or TGL3 or TGL5
   Evidence: PMID 22345606

91. DAG lipase (1-16:1, 2-18:1), lipid particle, EC 3.1.1.3
   diglyceride (1-16:1, 2-18:1) + H2O -> H+ + oleate + 1-monoglyceride (16:1)  (lipid particle)
   Genes: TGL3
   Evidence: PMID 22345606

92. TAG lipase (1-16:1, 2-18:1, 3-16:1), lipid particle, EC 3.1.1.-, 3.1.1.3
   triglyceride (1-16:1, 2-18:1, 3-16:1) + H2O -> H+ + palmitoleate + diglyceride (1-16:1, 2-18:1)  (lipid particle)
   Genes: LDH1 or TGL4 or TGL3 or TGL5
   Evidence: PMID 22345606

93. TAG lipase (1-16:1, 2-18:1, 3-18:0), lipid particle, EC 3.1.1.-, 3.1.1.3
   triglyceride (1-16:1, 2-18:1, 3-18:0) + H2O -> H+ + stearate + diglyceride (1-16:1, 2-18:1)  (lipid particle)
   Genes: LDH1 or TGL4 or TGL3 or TGL5
   Evidence: PMID 22345606

94. TAG lipase (1-16:1, 2-18:1, 3-18:1), lipid particle, EC 3.1.1.-, 3.1.1.3
   triglyceride (1-16:1, 2-18:1, 3-18:1) + H2O -> H+ + oleate + diglyceride (1-16:1, 2-18:1)  (lipid particle)
   Genes: LDH1 or TGL4 or TGL3 or TGL5
   Evidence: PMID 22345606

95. TAG lipase (1-18:0, 2-18:1, 3-16:0), lipid particle, EC 3.1.1.-, 3.1.1.3
   triglyceride (1-18:0, 2-18:1, 3-16:0) + H2O -> H+ + palmitate + diglyceride (1-18:0, 2-18:1)  (lipid particle)
   Genes: LDH1 or TGL4 or TGL3 or TGL5
   Evidence: PMID 22345606

96. DAG lipase (1-18:0, 2-18:1), lipid particle, EC 3.1.1.3
   diglyceride (1-18:0, 2-18:1) + H2O -> H+ + oleate + 1-monoglyceride (18:0)  (lipid particle)
   Genes: TGL3
   Evidence: PMID 22345606

97. TAG lipase (1-18:0, 2-18:1, 3-16:1), lipid particle, EC 3.1.1.-, 3.1.1.3
   triglyceride (1-18:0, 2-18:1, 3-16:1) + H2O -> H+ + palmitoleate + diglyceride (1-18:0, 2-18:1)  (lipid particle)
   Genes: LDH1 or TGL4 or TGL3 or TGL5
   Evidence: PMID 22345606

98. TAG lipase (1-18:0, 2-18:1, 3-18:0), lipid particle, EC 3.1.1.-, 3.1.1.3
   triglyceride (1-18:0, 2-18:1, 3-18:0) + H2O -> H+ + stearate + diglyceride (1-18:0, 2-18:1)  (lipid particle)
   Genes: LDH1 or TGL4 or TGL3 or TGL5
   Evidence: PMID 22345606

99. TAG lipase (1-18:0, 2-18:1, 3-18:1), lipid particle, EC 3.1.1.-, 3.1.1.3
   triglyceride (1-18:0, 2-18:1, 3-18:1) + H2O -> H+ + oleate + diglyceride (1-18:0, 2-18:1)  (lipid particle)
   Genes: LDH1 or TGL4 or TGL3 or TGL5
   Evidence: PMID 22345606

100. TAG lipase (1-18:1, 2-18:1, 3-16:0), lipid particle, EC 3.1.1.-, 3.1.1.3
   triglyceride (1-18:1, 2-18:1, 3-16:0) + H2O -> H+ + palmitate + diglyceride (1-18:1, 2-18:1)  (lipid particle)
   Genes: LDH1 or TGL4 or TGL3 or TGL5
   Evidence: PMID 22345606

101. DAG lipase (1-18:1, 2-18:1), lipid particle, EC 3.1.1.3
   diglyceride (1-18:1, 2-18:1) + H2O -> H+ + oleate + 1-monoglyceride (18:1)  (lipid particle)
   Genes: TGL3
   Evidence: PMID 22345606

102. TAG lipase (1-18:1, 2-18:1, 3-16:1), lipid particle, EC 3.1.1.-, 3.1.1.3
   triglyceride (1-18:1, 2-18:1, 3-16:1) + H2O -> H+ + palmitoleate + diglyceride (1-18:1, 2-18:1)  (lipid particle)
   Genes: LDH1 or TGL4 or TGL3 or TGL5
   Evidence: PMID 22345606

103. TAG lipase (1-18:1, 2-18:1, 3-18:0), lipid particle, EC 3.1.1.-, 3.1.1.3
   triglyceride (1-18:1, 2-18:1, 3-18:0) + H2O -> H+ + stearate + diglyceride (1-18:1, 2-18:1)  (lipid particle)
   Genes: LDH1 or TGL4 or TGL3 or TGL5
   Evidence: PMID 22345606

104. TAG lipase (1-18:1, 2-18:1, 3-18:1), lipid particle, EC 3.1.1.-, 3.1.1.3
   triglyceride (1-18:1, 2-18:1, 3-18:1) + H2O -> H+ + oleate + diglyceride (1-18:1, 2-18:1)  (lipid particle)
   Genes: LDH1 or TGL4 or TGL3 or TGL5
   Evidence: PMID 22345606

105. lysoPE (1-16:0) oleoyl-CoA acyltransferase, lipid particle, EC 3.1.1.3
   oleoyl-CoA + 1-acylglycerophosphoethanolamine (16:0) -> CoA + phosphatidylethanolamine (1-16:0, 2-18:1)  (lipid particle)
   Genes: TGL3
   Evidence: PMID 20016004

106. lysoPE (1-16:1) oleoyl-CoA acyltransferase, lipid particle, EC 3.1.1.3
   oleoyl-CoA + 1-acylglycerophosphoethanolamine (16:1) -> CoA + phosphatidylethanolamine (1-16:1, 2-18:1)  (lipid particle)
   Genes: TGL3
   Evidence: PMID 20016004

107. lysoPE (1-18:0) oleoyl-CoA acyltransferase, lipid particle, EC 3.1.1.3
   oleoyl-CoA + 1-acylglycerophosphoethanolamine (18:0) -> CoA + phosphatidylethanolamine (1-18:0, 2-18:1)  (lipid particle)
   Genes: TGL3
   Evidence: PMID 20016004

108. lysoPE (1-18:1) oleoyl-CoA acyltransferase, lipid particle, EC 3.1.1.3
   oleoyl-CoA + 1-acylglycerophosphoethanolamine (18:1) -> CoA + phosphatidylethanolamine (1-18:1, 2-18:1)  (lipid particle)
   Genes: TGL3
   Evidence: PMID 20016004

109. PA kinase (1-16:0, 2-16:1), Golgi membrane
   phosphatidate (1-16:0, 2-16:1) + H+ + ATP <-> ADP + 1,2-diacylglycerol 3-diphosphate (1-16:0, 2-16:1)  (Golgi membrane)
   Note: model.S(1640,2934) curated (PR #222)

110. PA kinase (1-16:1, 2-16:1), Golgi membrane
   phosphatidate (1-16:1, 2-16:1) + H+ + ATP <-> ADP + 1,2-diacylglycerol 3-diphosphate (1-16:1, 2-16:1)  (Golgi membrane)
   Note: model.S(1640,2935) curated (PR #222)

111. PA kinase (1-18:0, 2-16:1), Golgi membrane
   phosphatidate (1-18:0, 2-16:1) + H+ + ATP <-> ADP + 1,2-diacylglycerol 3-diphosphate (1-18:0, 2-16:1)  (Golgi membrane)
   Note: model.S(1640,2936) curated (PR #222)

112. PA kinase (1-18:1, 2-16:1), Golgi membrane
   phosphatidate (1-18:1, 2-16:1) + H+ + ATP <-> ADP + 1,2-diacylglycerol 3-diphosphate (1-18:1, 2-16:1)  (Golgi membrane)
   Note: model.S(1640,2937) curated (PR #222)

113. PA kinase (1-16:0, 2-18:1), Golgi membrane
   phosphatidate (1-16:0, 2-18:1) + H+ + ATP <-> ADP + 1,2-diacylglycerol 3-diphosphate (1-16:0, 2-18:1)  (Golgi membrane)
   Note: model.S(1640,2938) curated (PR #222)

114. PA kinase (1-16:1, 2-18:1), Golgi membrane
   phosphatidate (1-16:1, 2-18:1) + H+ + ATP <-> ADP + 1,2-diacylglycerol 3-diphosphate (1-16:1, 2-18:1)  (Golgi membrane)
   Note: model.S(1640,2939) curated (PR #222)

115. PA kinase (1-18:0, 2-18:1), Golgi membrane
   phosphatidate (1-18:0, 2-18:1) + H+ + ATP <-> ADP + 1,2-diacylglycerol 3-diphosphate (1-18:0, 2-18:1)  (Golgi membrane)
   Note: model.S(1640,2940) curated (PR #222)

116. PA kinase (1-18:1, 2-18:1), Golgi membrane
   phosphatidate (1-18:1, 2-18:1) + H+ + ATP <-> ADP + 1,2-diacylglycerol 3-diphosphate (1-18:1, 2-18:1)  (Golgi membrane)
   Note: model.S(1640,2941) curated (PR #222)

117. PA kinase (1-16:0, 2-16:1), vacuolar membrane
   phosphatidate (1-16:0, 2-16:1) + H+ + ATP <-> ADP + 1,2-diacylglycerol 3-diphosphate (1-16:0, 2-16:1)  (vacuolar membrane)
   Note: model.S(1658,2942) curated (PR #222)

118. PA kinase (1-16:1, 2-16:1), vacuolar membrane
   phosphatidate (1-16:1, 2-16:1) + H+ + ATP <-> ADP + 1,2-diacylglycerol 3-diphosphate (1-16:1, 2-16:1)  (vacuolar membrane)
   Note: model.S(1658,2943) curated (PR #222)

119. PA kinase (1-18:0, 2-16:1), vacuolar membrane
   phosphatidate (1-18:0, 2-16:1) + H+ + ATP <-> ADP + 1,2-diacylglycerol 3-diphosphate (1-18:0, 2-16:1)  (vacuolar membrane)
   Note: model.S(1658,2944) curated (PR #222)

120. PA kinase (1-18:1, 2-16:1), vacuolar membrane
   phosphatidate (1-18:1, 2-16:1) + H+ + ATP <-> ADP + 1,2-diacylglycerol 3-diphosphate (1-18:1, 2-16:1)  (vacuolar membrane)
   Note: model.S(1658,2945) curated (PR #222)

121. PA kinase (1-16:0, 2-18:1), vacuolar membrane
   phosphatidate (1-16:0, 2-18:1) + H+ + ATP <-> ADP + 1,2-diacylglycerol 3-diphosphate (1-16:0, 2-18:1)  (vacuolar membrane)
   Note: model.S(1658,2946) curated (PR #222)

122. PA kinase (1-16:1, 2-18:1), vacuolar membrane
   phosphatidate (1-16:1, 2-18:1) + H+ + ATP <-> ADP + 1,2-diacylglycerol 3-diphosphate (1-16:1, 2-18:1)  (vacuolar membrane)
   Note: model.S(1658,2947) curated (PR #222)

123. PA kinase (1-18:0, 2-18:1), vacuolar membrane
   phosphatidate (1-18:0, 2-18:1) + H+ + ATP <-> ADP + 1,2-diacylglycerol 3-diphosphate (1-18:0, 2-18:1)  (vacuolar membrane)
   Note: model.S(1658,2948) curated (PR #222)

124. PA kinase (1-18:1, 2-18:1), vacuolar membrane
   phosphatidate (1-18:1, 2-18:1) + H+ + ATP <-> ADP + 1,2-diacylglycerol 3-diphosphate (1-18:1, 2-18:1)  (vacuolar membrane)
   Note: model.S(1658,2949) curated (PR #222)

125. Glycerol-2-phosphate phosphohydrolase, EC 3.1.3.19
   H2O + glycerol 2-phosphate(2-) -> glycerol + phosphate  (cytoplasm)
   Note: added after the Biolog update (PR #149); rhea:13105;glycerol 2-phosphate(2-)_P Source

126. glycerol-1-phosphate phosphohydrolase
   H2O + glycerol 1-phosphate -> glycerol + phosphate  (cytoplasm)
   Genes: GPP1 or GPP2
   Note: added after the Biolog update (PR #149); glycerol 1-phosphate_P Source